2015_05_07_model (marichards/methanococcus): Arginine and proline metabolism
Organism: an organism or community that the file does not name
11 reactions and 8 genes.
The model file names no subsystems; reactions are grouped by the subsystem or pathway that their identifiers have in BiGG, VMH, KEGG or MetaCyc, so a group may be only a fragment of its pathway.

- 2-Oxoglutarate + N-Acetylornithine <=> L-Glutamate + 2-Acetamido-5-oxopentanoate in the cytosol. N2-Acetyl-L-ornithine:2-oxoglutarate aminotransferase (EC 2.6.1.11), encoded by mmp1101. KEGG R02283.
- Acetyl-CoA + L-Glutamate => H + CoA + N-Acetyl-L-glutamate in the cytosol. Acetyl-CoA:L-glutamate N-acetyltransferase (EC 2.3.1.1), encoded by mmp0897. KEGG R00259.
- L-Glutamate + N-Acetylornithine <=> N-Acetyl-L-glutamate + Ornithine in the cytosol. N2-Acetyl-L-ornithine:L-glutamate N-acetyltransferase (EC 2.3.1.35), encoded by mmp0897. KEGG R02282.
- H + ATP + N-Acetyl-L-glutamate <=> ADP + n-acetylglutamyl-phosphate in the cytosol. ATP:N-acetyl-L-glutamate 5-phosphotransferase (EC 2.7.2.8), encoded by mmp0063. KEGG R02649.
- NADPH + n-acetylglutamyl-phosphate => NADP + Phosphate + 2-Acetamido-5-oxopentanoate in the cytosol. N-Acetyl-L-glutamate-5-semialdehyde:NADP+ 5-oxidoreductase (EC 1.2.1.38), encoded by mmp0116. KEGG R03443.
- Carbamoylphosphate + Ornithine => 2 H + Phosphate + Citrulline in the cytosol. Carbamoyl-phosphate:L-ornithine carbamoyltransferase (EC 2.1.3.3), encoded by mmp0553. KEGG R01398.
- H2O + N-Acetylornithine <=> Acetate + Ornithine in the cytosol. N2-Acetyl-L-ornithine amidohydrolase (EC 3.5.1.14, 3.5.1.16), encoded by mmp1398. KEGG R00669.
- H + Ornithine => CO2 + Putrescine in the cytosol. L-Ornithine carboxy-lyase (EC 4.1.1.17), no gene assigned. KEGG R00670.
- Ornithine => H + NH3 + L-Proline in the cytosol. L-Ornithine ammonia-lyase(cyclizing) (EC 4.3.1.12), no gene assigned. KEGG R00671.
- H + L-Arginine => CO2 + Agmatine in the cytosol. Arginine carboxy-lyase (EC 4.1.1.19), encoded by mmp1582. KEGG R00566.
- H2O + Agmatine => Putrescine + Urea in the cytosol. Agmatine amidinohydrolase (EC 3.5.3.11), encoded by mmp1585. KEGG R01157.